One subsystem of 1965277.0 (lanl/friendlyNets), a genome-scale metabolic model of Zoogloea sp. LCSB751: 17 reactions and 21 genes.
The model file names no subsystems; reactions are grouped by the subsystem or pathway that their identifiers have in BiGG, VMH, KEGG or MetaCyc, so a group may be only a fragment of its pathway.

1. 5,6,7,8-tetrahydrobiopterin:NAD+ oxidoreductase, EC 1.5.1.34, 1.6.99.7
   Dihydrobiopterin + NADH + H+ ⇌ Tetrahydrobiopterin + NAD  (cytosol)
   Genes: WP_079436555.1

2. 5,6,7,8-tetrahydrobiopterin:NADP+ oxidoreductase, EC 1.5.1.34
   NADPH + H+ + Dihydrobiopterin ⇌ NADP + Tetrahydrobiopterin  (cytosol)
   Genes: WP_079436555.1

3. chorismate:L-glutamine aminotransferase, EC 2.6.1.85
   L-Glutamine + Chorismate ⇌ L-Glutamate + ADC  (cytosol)
   Genes: WP_254050961.1 or WP_079433244.1

4. 7,8-dihydropteroate:L-glutamate ligase (ADP-forming), EC 6.3.2.12, 6.3.2.17
   ATP + L-Glutamate + Dihydropteroate → ADP + Phosphate + H+ + Dihydrofolate  (cytosol)
   Genes: WP_079433659.1 and WP_079433659.1

5. Tetrahydrofolate:L-glutamate gamma-ligase (ADP-forming), EC 6.3.2.17
   ATP + L-Glutamate + Tetrahydrofolate → THF-L-glutamate + ADP + Phosphate + H+  (cytosol)
   Genes: WP_079433659.1

6. 4-amino-4-deoxychorismate pyruvate-lyase, EC 4.1.3.38
   ADC → Pyruvate + H+ + ABEE  (cytosol)
   Genes: WP_254050961.1

7. 2-amino-4-hydroxy-6-hydroxymethyl-7,8-dihydropteridine-diphosphate:4-aminobenzoate 2-amino-4-hydroxydihydropteridine-6-methenyltransferase, EC 2.5.1.15
   ABEE + 2-Amino-4-hydroxy-6-hydroxymethyl-7-8-dihydropteridinediphosphate → PPi + H+ + Dihydropteroate  (cytosol)
   Genes: WP_254050837.1 or WP_079435880.1

8. 2-amino-4-hydroxy-6-hydroxymethyl-7,8-dihydropteridine:4-aminobenzoate 2-amino-4-hydroxydihydropteridine-6-methenyltransferase, EC 2.5.1.15
   ABEE + 6-hydroxymethyl dihydropterin ⇌ H2O + Dihydropteroate  (cytosol)
   Genes: WP_254050837.1 or WP_079435880.1

9. GTP 8,9-hydrolase, EC 3.5.4.16
   H2O + GTP → Formamidopyrimidine nucleoside triphosphate  (cytosol)
   Genes: WP_254051042.1 or WP_079436957.1

10. formamidopyrimidine nucleoside triphosphate amidohydrolase, EC 3.5.4.16
   Formamidopyrimidine nucleoside triphosphate + H2O ⇌ 2,5-Diaminopyrimidine nucleoside triphosphate + Formate + H+  (cytosol)
   Genes: WP_254051042.1 or WP_079436957.1

11. 2,5-Diaminopyrimidine nucleoside triphosphate mutase, EC 3.5.4.16
   2,5-Diaminopyrimidine nucleoside triphosphate ⇌ 2,5-Diamino-6-(5'-triphosphoryl-3',4'-trihydroxy-2'-oxopentyl)- amino-4-oxopyrimidine  (cytosol)
   Genes: WP_254051042.1 or WP_079436957.1

12. 2-Amino-4-hydroxy-6-(erythro-1,2,3-trihydroxypropyl) dihydropteridine triphosphate hydrolase, EC 3.5.4.16
   2,5-Diamino-6-(5'-triphosphoryl-3',4'-trihydroxy-2'-oxopentyl)- amino-4-oxopyrimidine → H2O + 7,8-Dihydroneopterin 3'-triphosphate  (cytosol)
   Genes: WP_254051042.1 or WP_079436957.1 or WP_079437078.1

13. Dihydroneopterin triphosphate pyrophosphatase, EC 3.6.1.-, 3.6.1.67
   7,8-Dihydroneopterin 3'-triphosphate + H2O → Dihydroneopterin phosphate + PPi + 2 H+  (cytosol)
   Genes: WP_079436649.1

14. 2-Amino-4-hydroxy-6-(erythro-1,2,3-trihydroxypropyl) dihydropteridine triphosphate phosphohydrolase (alkaline optimum), EC 3.1.3.1
   3 H2O + 7,8-Dihydroneopterin 3'-triphosphate → 3 Phosphate + 3 H+ + Dihydroneopterin  (cytosol)
   Genes: WP_079436512.1 or WP_216819903.1 or WP_079436749.1 or WP_079435526.1 or WP_173862733.1 or WP_088179512.1 or WP_079436748.1 or WP_079434288.1 or WP_216820079.1

15. 2-amino-4-hydroxy-6-(D-erythro-1,2,3-trihydroxypropyl)-7,8-dihydropteridine glycolaldehyde-lyase, EC 4.1.2.25
   Dihydroneopterin ⇌ Glycolaldehyde + 6-hydroxymethyl dihydropterin  (cytosol)
   Genes: WP_079432814.1

16. ATP:2-amino-4-hydroxy-6-hydroxymethyl-7,8-dihydropteridine 6'-pyrophosphotransferase, EC 2.7.6.3
   ATP + 6-hydroxymethyl dihydropterin → AMP + H+ + 2-Amino-4-hydroxy-6-hydroxymethyl-7-8-dihydropteridinediphosphate  (cytosol)
   Genes: WP_079435880.1

17. 7-aminomethyl-7-carbaguanine:NADP+ oxidoreductase, EC 1.7.1.13
   Base Q + 2 NADP ⇌ 7-Cyano-7-deazaguanine + 2 NADPH + 3 H+  (cytosol)
   Genes: WP_254050938.1

Subsystem: Folate biosynthesis